47678.0 (lanl/friendlyNets): Pentose phosphate pathway
Organism: Bacteroides caccae
12 reactions and 15 genes.
The model file names no subsystems; reactions are grouped by the subsystem or pathway that their identifiers have in BiGG, VMH, KEGG or MetaCyc, so a group may be only a fragment of its pathway.

1. ATP:D-ribose 5-phosphotransferase, EC 2.7.1.15
   ATP + D-Ribose -> ADP + H+ + ribose-5-phosphate  (cytosol)
   Genes: QQT78571.1 or QQT78566.1 or QQT78565.1 or QQT78069.1

2. D-ribose-5-phosphate aldose-ketose-isomerase, EC 5.3.1.6
   ribose-5-phosphate <-> D-Ribulose5-phosphate  (cytosol)
   Genes: QQT77117.1 or QQT79140.1

3. D-Ribulose-5-phosphate 3-epimerase, EC 5.1.3.1
   D-Ribulose5-phosphate <-> D-Xylulose5-phosphate  (cytosol)
   Genes: QQT77822.1

4. Sedoheptulose-7-phosphate:D-glyceraldehyde-3-phosphate glycolaldehyde transferase, EC 2.2.1.1
   Glyceraldehyde3-phosphate + Sedoheptulose7-phosphate <-> ribose-5-phosphate + D-Xylulose5-phosphate  (cytosol)
   Genes: QQT77116.1

5. ATP:D-ribose-5-phosphate diphosphotransferase, EC 2.7.6.1
   ATP + ribose-5-phosphate <-> AMP + H+ + PRPP  (cytosol)
   Genes: QQT76594.1

6. ATP:2-dehydro-3-deoxy-D-gluconate 6-phosphotransferase, EC 2.7.1.178, 2.7.1.45
   ATP + 2-keto-3-deoxygluconate -> ADP + H+ + 2-Keto-3-deoxy-6-phosphogluconate  (cytosol)
   Genes: QQT79709.1

7. 2-dehydro-3-deoxy-D-gluconate-6-phosphate D-glyceraldehyde-3-phosphate-lyase, EC 4.1.2.-, 4.1.2.14
   2-Keto-3-deoxy-6-phosphogluconate <-> Pyruvate + Glyceraldehyde3-phosphate  (cytosol)
   Genes: QQT79710.1

8. sedoheptulose-7-phosphate:D-glyceraldehyde-3-phosphate glyceronetransferase, EC 2.2.1.2
   Sedoheptulose7-phosphate + Glyceraldehyde3-phosphate <-> D-fructose-6-phosphate + D-Erythrose4-phosphate  (cytosol)
   Genes: QQT79386.1

9. 2-deoxy-D-ribose-5-phosphate acetaldehyde-lyase (D-glyceraldehyde-3-phosphate-forming), EC 4.1.2.4
   deoxyribose-5-phosphate <-> Acetaldehyde + Glyceraldehyde3-phosphate  (cytosol)
   Genes: QQT78288.1

10. 6-Phospho-D-glucono-1,5-lactone lactonohydrolase, EC 3.1.1.31
   6-phospho-D-glucono-1-5-lactone + H2O -> H+ + 6-Phospho-D-gluconate  (cytosol)
   Genes: QQT76929.1

11. 6-Phospho-D-gluconate:NADP+ 2-oxidoreductase (decarboxylating), EC 1.1.1.351, 1.1.1.44
   NADP + 6-Phospho-D-gluconate -> NADPH + CO2 + D-Ribulose5-phosphate  (cytosol)
   Genes: QQT76931.1

12. Deoxyribokinase, EC 2.7.1.15
   ADP + H+ + deoxyribose-5-phosphate <-> Thyminose + ATP  (cytosol)
   Genes: QQT78571.1 or QQT78566.1 or QQT78565.1 or QQT78069.1